# Cardiolipin Biosynthesis CL(i-14:0/16:0/16:0/i-20:0) (SMP0235655)

Organism: Homo sapiens
Category: Metabolite Pathway / Metabolic

## Description
Cardiolipin (CL) is an important component of the inner mitochondrial membrane where it constitutes about 20% of the total lipid composition. It is essential for the optimal function of numerous enzymes that are involved in mitochondrial energy metabolism (Wikipedia). Cardiolipin biosynthesis occurs mainly in the mitochondria, but there also exists an alternative synthesis route for CDP-diacylglycerol that takes place in the endoplasmic reticulum. This second route may supplement this pathway. All membrane-localized enzymes are coloured dark green in the image. First, dihydroxyacetone phosphate (or glycerone phosphate) from glycolysis is used by the cytosolic enzyme glycerol-3-phosphate dehydrogenase [NAD(+)] to synthesize sn-glycerol 3-phosphate. Second, the mitochondrial outer membrane enzyme glycerol-3-phosphate acyltransferase esterifies an acyl-group to the sn-1 position of sn-glycerol 3-phosphate to form 1-acyl-sn-glycerol 3-phosphate (lysophosphatidic acid or LPA). Third, the enzyme 1-acyl-sn-glycerol-3-phosphate acyltransferase converts LPA into phosphatidic acid (PA or 1,2-diacyl-sn-glycerol 3-phosphate) by esterifying an acyl-group to the sn-2 position of the glycerol backbone. PA is then transferred to the inner mitochondrial membrane to continue cardiolipin synthesis. Fourth, magnesium-dependent phosphatidate cytidylyltransferase catalyzes the conversion of PA into CDP-diacylglycerol. Fifth, CDP-diacylglycerol--glycerol-3-phosphate 3-phosphatidyltransferase synthesizes phosphatidylglycerophosphate (PGP). Sixth, phosphatidylglycerophosphatase and protein-tyrosine phosphatase dephosphorylates PGP to form phosphatidylglycerol (PG). Last, cardiolipin synthase catalyzes the synthesis of cardiolipin by transferring a phosphatidyl group from a second CDP-diacylglycerol to PG. It requires a divalent metal cation cofactor.

## Reactions among these elements
1. Dihydroxyacetone phosphate + NADH => Glycerol 3-phosphate + NAD; enzyme: Glycerol-3-phosphate dehydrogenase [NAD(+)], cytoplasmic (GPD1)
2. Isotetradecanoyl-CoA + Glycerol 3-phosphate => Coenzyme A + LysoPA(i-14:0/0:0); enzyme: Glycerol-3-phosphate acyltransferase (GPAM)

## Proteins
Glycerol-3-phosphate dehydrogenase [NAD(+)], cytoplasmic (GPD1, P21695); 1-Acyl-sn-glycerol-3-phosphate acyltransferase epsilon (AGPAT5, Q9NUQ2); Phosphatidate cytidylyltransferase 2 (CDS2, O95674); CDP-diacylglycerol--glycerol-3-phosphate 3-phosphatidyltransferase, mitochondrial (PGS1, Q32NB8); Phosphatidylglycerophosphatase and protein-tyrosine phosphatase 1 (PTPMT1, Q8WUK0); Cardiolipin synthase (CRLS1, Q9UJA2); Glycerol-3-phosphate acyltransferase

## Genes in the diagram
GPAM

## Metabolites
Coenzyme A; Cytidine monophosphate; Cytidine triphosphate; Dihydroxyacetone phosphate; Glycerol 3-phosphate; Hydrogen Ion; Isotetradecanoyl-CoA; LysoPA(i-14:0/0:0); NAD; NADH; PG(16:0/16:0); Phosphate; Pyrophosphate; Water

## References
PMID 16678169, PMID 21173190, PMID 22409430, PMID 18238778, PMID 16460752, PMID 24549054, PMID 7772607, PMID 14702039, PMID 17974005